A KEGG organism pathway
Organism: Rubripirellula lacrimiformis (Prokaryotes > Bacteria > Planctomycetota > Rubripirellula)
Projected from a reference pathway through KEGG orthologs, so not all of it need apply to this organism.
Only part of this genome's gene assignments is listed here.

## Reaction sequence 1
1. Pyruvate => (S)-2-Acetolactate. (S)-2-Acetolactate + CO2 <=> 2 Pyruvate (R00226, EC 2.2.1.6). Catalysed by acetolactate synthase I/II/III large subunit: ilvB1 (K227x_63060), alsS (K227x_63870); acetolactate synthase I/III small subunit: ilvH (K227x_16290).
2. (S)-2-Acetolactate <=> 3-Hydroxy-3-methyl-2-oxobutanoic acid (R05071, EC 1.1.1.86). Catalysed by ketol-acid reductoisomerase: ilvC (K227x_16280).
3. 3-Hydroxy-3-methyl-2-oxobutanoic acid => (R)-2,3-Dihydroxy-3-methylbutanoate. (R)-2,3-Dihydroxy-3-methylbutanoate + NADP+ <=> 3-Hydroxy-3-methyl-2-oxobutanoic acid + NADPH + H+ (R04440, EC 1.1.1.86). Catalysed by ketol-acid reductoisomerase: ilvC.
* Alternative to steps 2-3: (S)-2-Acetolactate => (R)-2,3-Dihydroxy-3-methylbutanoate. (R)-2,3-Dihydroxy-3-methylbutanoate + NADP+ <=> (S)-2-Acetolactate + NADPH + H+ (R04439, EC 1.1.1.86). Catalysed by ketol-acid reductoisomerase: ilvC.
4. (R)-2,3-Dihydroxy-3-methylbutanoate => 3-Methyl-2-oxobutanoic acid. (R)-2,3-Dihydroxy-3-methylbutanoate <=> 3-Methyl-2-oxobutanoic acid + H2O (R04441, EC 4.2.1.9). Catalysed by dihydroxy-acid dehydratase: ilvD_1 (K227x_11460).
5. 3-Methyl-2-oxobutanoic acid <=> L-Valine. L-Valine + 2-Oxoglutarate <=> 3-Methyl-2-oxobutanoic acid + L-Glutamate (R01214, EC 2.6.1.42). Catalysed by branched-chain amino acid aminotransferase: ilvE (K227x_20140), K227x_50690.
6. New starting compound: 2-Oxobutanoate => (S)-2-Aceto-2-hydroxybutanoate. Pyruvate + 2-Oxobutanoate <=> (S)-2-Aceto-2-hydroxybutanoate + CO2 (R08648, EC 2.2.1.6). Catalysed by acetolactate synthase I/II/III large subunit: ilvB1, alsS; acetolactate synthase I/III small subunit: ilvH.
7. (S)-2-Aceto-2-hydroxybutanoate <=> (R)-3-Hydroxy-3-methyl-2-oxopentanoate (R05069, EC 1.1.1.86). Catalysed by ketol-acid reductoisomerase: ilvC.
8. (R)-3-Hydroxy-3-methyl-2-oxopentanoate => (R)-2,3-Dihydroxy-3-methylpentanoate. (R)-2,3-Dihydroxy-3-methylpentanoate + NADP+ <=> (R)-3-Hydroxy-3-methyl-2-oxopentanoate + NADPH + H+ (R05068, EC 1.1.1.86). Catalysed by ketol-acid reductoisomerase: ilvC.
9. (R)-2,3-Dihydroxy-3-methylpentanoate => (S)-3-Methyl-2-oxopentanoic acid. (R)-2,3-Dihydroxy-3-methylpentanoate <=> (S)-3-Methyl-2-oxopentanoic acid + H2O (R05070, EC 4.2.1.9). Catalysed by dihydroxy-acid dehydratase: ilvD_1.
10. (S)-3-Methyl-2-oxopentanoic acid <=> L-Isoleucine. L-Isoleucine + 2-Oxoglutarate <=> (S)-3-Methyl-2-oxopentanoic acid + L-Glutamate (R02199, EC 2.6.1.42). Catalysed by branched-chain amino acid aminotransferase: ilvE, K227x_50690.

## Reaction sequence 2
1. Oxaloacetate + Acetyl-CoA => Citrate. Citrate + CoA <=> Acetyl-CoA + H2O + Oxaloacetate (R00351, EC 2.3.3.1). Catalysed by citrate synthase: gltA2 (K227x_46330).
2. Citrate => Isocitrate. Citrate <=> cis-Aconitate + H2O (R01325, EC 4.2.1.3). Catalysed by aconitate hydratase A / 2-methylisocitrate dehydratase: acn (K227x_18380). Then: Isocitrate <=> cis-Aconitate + H2O (R01900, EC 4.2.1.3). Catalysed by aconitate hydratase A / 2-methylisocitrate dehydratase: acn. Alternatively: Citrate <=> Isocitrate (R01324, EC 4.2.1.3). Catalysed by aconitate hydratase A / 2-methylisocitrate dehydratase: acn.
3. Isocitrate => 2-Oxoglutarate. Isocitrate + NADP+ <=> Oxalosuccinate + NADPH + H+ (R01899, EC 1.1.1.42). Catalysed by isocitrate dehydrogenase: icd (K227x_25590). Then: Oxalosuccinate <=> 2-Oxoglutarate + CO2 (R00268, EC 1.1.1.42). Catalysed by isocitrate dehydrogenase: icd. Alternatively: Isocitrate + NADP+ <=> 2-Oxoglutarate + CO2 + NADPH + H+ (R00267, EC 1.1.1.42). Catalysed by isocitrate dehydrogenase: icd.

## Reaction sequence 3
1. L-Glutamate => N-Acetyl-L-glutamate. Acetyl-CoA + L-Glutamate <=> CoA + N-Acetyl-L-glutamate (R00259, EC 2.3.1.1). Catalysed by amino-acid N-acetyltransferase: argA (K227x_60340); glutamate N-acetyltransferase / amino-acid N-acetyltransferase: argJ (K227x_46140).
2. N-Acetyl-L-glutamate => N-Acetyl-L-glutamate 5-phosphate. ATP + N-Acetyl-L-glutamate <=> ADP + N-Acetyl-L-glutamate 5-phosphate (R02649, EC 2.7.2.8). Catalysed by acetylglutamate kinase: argB (K227x_19620).
3. N-Acetyl-L-glutamate 5-phosphate => N-Acetyl-L-glutamate 5-semialdehyde. N-Acetyl-L-glutamate 5-semialdehyde + Orthophosphate + NADP+ <=> N-Acetyl-L-glutamate 5-phosphate + NADPH + H+ (R03443, EC 1.2.1.38). Catalysed by N-acetyl-gamma-glutamyl-phosphate reductase: argC (K227x_24550).
4. N-Acetyl-L-glutamate 5-semialdehyde => N-Acetylornithine. N-Acetylornithine + 2-Oxoglutarate <=> N-Acetyl-L-glutamate 5-semialdehyde + L-Glutamate (R02283, EC 2.6.1.11). Catalysed by acetylornithine/N-succinyldiaminopimelate aminotransferase: argD (K227x_19610).
5. N-Acetylornithine => L-Ornithine. N-Acetylornithine + H2O <=> Acetate + L-Ornithine (R00669, EC 3.5.1.16). Catalysed by acetylornithine deacetylase: argE (K227x_01880). Alternatively: N-Acetylornithine + L-Glutamate <=> L-Ornithine + N-Acetyl-L-glutamate (R02282, EC 2.3.1.35). Catalysed by glutamate N-acetyltransferase / amino-acid N-acetyltransferase: argJ.

## Reaction sequence 4
1. 3-Methyl-2-oxobutanoic acid + Acetyl-CoA => alpha-Isopropylmalate. alpha-Isopropylmalate + CoA <=> Acetyl-CoA + 3-Methyl-2-oxobutanoic acid + H2O (R01213, EC 2.3.3.13). Catalysed by 2-isopropylmalate synthase: leuA_1 (K227x_09280), leuA_2 (K227x_49750).
2. alpha-Isopropylmalate => (2R,3S)-3-Isopropylmalate. alpha-Isopropylmalate <=> 2-Isopropylmaleate + H2O (R03968, EC 4.2.1.33). Catalysed by 3-isopropylmalate/(R)-2-methylmalate dehydratase large subunit: leuC1 (K227x_02920); 3-isopropylmalate/(R)-2-methylmalate dehydratase small subunit: leuD1 (K227x_02930). Then: (2R,3S)-3-Isopropylmalate <=> 2-Isopropylmaleate + H2O (R04001, EC 4.2.1.33). Catalysed by 3-isopropylmalate/(R)-2-methylmalate dehydratase large subunit: leuC1; 3-isopropylmalate/(R)-2-methylmalate dehydratase small subunit: leuD1.
3. (2R,3S)-3-Isopropylmalate => 4-Methyl-2-oxopentanoate. (2R,3S)-3-Isopropylmalate + NAD+ <=> (2S)-2-Isopropyl-3-oxosuccinate + NADH + H+ (R04426, EC 1.1.1.85). Catalysed by 3-isopropylmalate dehydrogenase: leuB_1 (K227x_18550), leuB_2 (K227x_46490). Then: 4-Methyl-2-oxopentanoate + CO2 <=> (2S)-2-Isopropyl-3-oxosuccinate (R01652). Non-enzymatic.

## Reaction sequence 5 (genes listed for only part of it)
1. L-Aspartate => 4-Phospho-L-aspartate. ATP + L-Aspartate <=> ADP + 4-Phospho-L-aspartate (R00480, EC 2.7.2.4). Catalysed by aspartate kinase: ask (K227x_51610).
2. 4-Phospho-L-aspartate => L-Aspartate 4-semialdehyde. L-Aspartate 4-semialdehyde + Orthophosphate + NADP+ <=> 4-Phospho-L-aspartate + NADPH + H+ (R02291, EC 1.2.1.11). Catalysed by aspartate-semialdehyde dehydrogenase: asd2 (K227x_09230).
3. L-Aspartate 4-semialdehyde => L-2,4-Diaminobutanoate. L-Glutamate + L-Aspartate 4-semialdehyde <=> 2-Oxoglutarate + L-2,4-Diaminobutanoate (R06977, EC 2.6.1.76). Catalysed by diaminobutyrate-2-oxoglutarate transaminase: ectB (K227x_50560).
4. L-2,4-Diaminobutanoate => N(gamma)-Acetyldiaminobutyrate. Reaction R06978.
5. N(gamma)-Acetyldiaminobutyrate => Ectoine. Reaction R06979.

## Reaction sequence 6 (genes listed for only part of it)
1. Pyruvate => (R)-2-Methylmalate. Reaction R07399.
2. (R)-2-Methylmalate => 2-Methylmaleate. (R)-2-Methylmalate <=> 2-Methylmaleate + H2O (R03896, EC 4.2.1.35). Catalysed by 3-isopropylmalate/(R)-2-methylmalate dehydratase large subunit: leuC1; 3-isopropylmalate/(R)-2-methylmalate dehydratase small subunit: leuD1.
3. 2-Methylmaleate => D-erythro-3-Methylmalate. 2-Methylmaleate + H2O <=> D-erythro-3-Methylmalate (R03898, EC 4.2.1.35). Catalysed by 3-isopropylmalate/(R)-2-methylmalate dehydratase large subunit: leuC1; 3-isopropylmalate/(R)-2-methylmalate dehydratase small subunit: leuD1.
4. D-erythro-3-Methylmalate => 2-Oxobutanoate. 2-Oxobutanoate + CO2 + NADH + H+ <=> D-erythro-3-Methylmalate + NAD+ (R00994, EC 1.1.1.85). Catalysed by 3-isopropylmalate dehydrogenase: leuB_1, leuB_2.

## Further reactions
* Links 2-Oxoglutarate + L-Phenylalanine and L-Glutamate + Phenylpyruvate. L-Phenylalanine + 2-Oxoglutarate <=> Phenylpyruvate + L-Glutamate (R00694, EC 2.6.1.1). Catalysed by aspartate aminotransferase: aspC_2 (K227x_61110).
* Links 2-Oxoglutarate + L-Tyrosine and L-Glutamate + 3-(4-Hydroxyphenyl)pyruvate. L-Tyrosine + 2-Oxoglutarate <=> 3-(4-Hydroxyphenyl)pyruvate + L-Glutamate (R00734, EC 2.6.1.1). Catalysed by aspartate aminotransferase: aspC_2.
* 2-Oxoglutarate => Succinyl-CoA. 2 Reduced ferredoxin + Succinyl-CoA + CO2 + 2 H+ <=> 2 Oxidized ferredoxin + 2-Oxoglutarate + CoA (R01197, EC 1.2.7.11, 1.2.7.3). Catalysed by 2-oxoglutarate/2-oxoacid ferredoxin oxidoreductase subunit alpha: korA (K227x_37650); 2-oxoglutarate/2-oxoacid ferredoxin oxidoreductase subunit beta: korB (K227x_37640).
* 2-Oxoglutarate => Succinyl-CoA. 2-Oxoglutarate + CoA + NAD+ <=> Succinyl-CoA + CO2 + NADH + H+ (R08549, EC 1.2.1.105). Catalysed by 2-oxoglutarate dehydrogenase E1 component: sucA (K227x_08050); dihydrolipoyl dehydrogenase: lpdA (K227x_00590), lpdG (K227x_33130); 2-oxoglutarate dehydrogenase E2 component (dihydrolipoamide succinyltransferase): sucB (K227x_43340).
* 2-Oxoadipate => Glutaryl-CoA. 2-Oxoadipate + CoA + NAD+ <=> Glutaryl-CoA + CO2 + NADH + H+ (R01933, EC 1.2.1.-). Catalysed by dihydrolipoyl dehydrogenase: lpdA, lpdG; 2-oxoglutarate dehydrogenase E2 component (dihydrolipoamide succinyltransferase): sucB.
* Pyruvate => Acetyl-CoA. Pyruvate + CoA + NAD+ <=> Acetyl-CoA + CO2 + NADH + H+ (R00209, EC 1.2.1.104). Catalysed by pyruvate dehydrogenase E1 component: aceE (K227x_17250); dihydrolipoyl dehydrogenase: lpdA, lpdG; pyruvate dehydrogenase E2 component (dihydrolipoyllysine-residue acetyltransferase): pdhC (K227x_17240).
* Pyruvate => Acetyl-CoA. 2 Reduced ferredoxin + Acetyl-CoA + CO2 + 2 H+ <=> 2 Oxidized ferredoxin + Pyruvate + CoA (R01196, EC 1.2.7.11). Catalysed by 2-oxoglutarate/2-oxoacid ferredoxin oxidoreductase subunit alpha: korA; 2-oxoglutarate/2-oxoacid ferredoxin oxidoreductase subunit beta: korB.
* 3-Methyl-2-oxobutanoic acid => 2-Methylpropanoyl-CoA. 3-Methyl-2-oxobutanoic acid + CoA + NAD+ <=> 2-Methylpropanoyl-CoA + CO2 + NADH + H+ (R01210, EC 1.2.1.25). Catalysed by dihydrolipoyl dehydrogenase: lpdA, lpdG.
* 2-Oxobutanoate <=> (S)-2-Aminobutanoate. (S)-2-Aminobutanoate + 2-Oxoglutarate <=> 2-Oxobutanoate + L-Glutamate (R10991, EC 2.6.1.42). Catalysed by branched-chain amino acid aminotransferase: ilvE, K227x_50690.
* (S)-3-Methyl-2-oxopentanoic acid => (S)-2-Methylbutanoyl-CoA. (S)-3-Methyl-2-oxopentanoic acid + CoA + NAD+ <=> (S)-2-Methylbutanoyl-CoA + CO2 + NADH + H+ (R03171, EC 1.2.1.25). Catalysed by dihydrolipoyl dehydrogenase: lpdA, lpdG.
* Oxaloacetate <=> L-Aspartate. L-Aspartate + 2-Oxoglutarate <=> Oxaloacetate + L-Glutamate (R00355, EC 2.6.1.1). Catalysed by aspartate aminotransferase: aspC_2.
* alpha-Isopropylmalate => (2R,3S)-3-Isopropylmalate. (2R,3S)-3-Isopropylmalate <=> alpha-Isopropylmalate (R10170, EC 4.2.1.33). Catalysed by 3-isopropylmalate/(R)-2-methylmalate dehydratase large subunit: leuC1; 3-isopropylmalate/(R)-2-methylmalate dehydratase small subunit: leuD1.
* (2R,3S)-3-Isopropylmalate => 4-Methyl-2-oxopentanoate. (2R,3S)-3-Isopropylmalate + NAD+ <=> 4-Methyl-2-oxopentanoate + CO2 + NADH + H+ (R10052, EC 1.1.1.85). Catalysed by 3-isopropylmalate dehydrogenase: leuB_1, leuB_2.
* 4-Methyl-2-oxopentanoate <=> L-Leucine. L-Leucine + 2-Oxoglutarate <=> 4-Methyl-2-oxopentanoate + L-Glutamate (R01090, EC 2.6.1.42). Catalysed by branched-chain amino acid aminotransferase: ilvE, K227x_50690.
* 4-Methyl-2-oxopentanoate => 3-Methylbutanoyl-CoA. 4-Methyl-2-oxopentanoate + CoA + NAD+ <=> 3-Methylbutanoyl-CoA + CO2 + NADH + H+ (R01651, EC 1.2.1.25). Catalysed by dihydrolipoyl dehydrogenase: lpdA, lpdG.
* L-Alanine <=> Pyruvate. L-Alanine + Glyoxylate <=> Pyruvate + Glycine (R00369, EC 2.6.1.44). Catalysed by alanine-glyoxylate transaminase / serine-glyoxylate transaminase / serine-pyruvate transaminase: pucG (K227x_42500).
* 2-(2'-Methylthio)ethylmalic acid <=> 3-(2'-Methylthio)ethylmalic acid (R08620, EC 4.2.1.170). Catalysed by 3-isopropylmalate/(R)-2-methylmalate dehydratase large subunit: leuC1.
* Links 2-Oxo-5-methylthiopentanoic acid and Homomethionine. 2-Oxo-5-methylthiopentanoic acid + L-Amino acid <=> Homomethionine + 2-Oxo acid (R08622, EC 2.6.1.-). Catalysed by branched-chain amino acid aminotransferase: ilvE, K227x_50690.
* 2-(3'-Methylthio)propylmalic acid <=> 3-(3'-Methylthio)propylmalic acid (R08624, EC 4.2.1.170). Catalysed by 3-isopropylmalate/(R)-2-methylmalate dehydratase large subunit: leuC1.
* Links 2-Oxo-6-methylthiohexanoic acid and Dihomomethionine. 2-Oxo-6-methylthiohexanoic acid + L-Amino acid <=> Dihomomethionine + 2-Oxo acid (R08626, EC 2.6.1.-). Catalysed by branched-chain amino acid aminotransferase: ilvE, K227x_50690.
* 2-(4'-Methylthio)butylmalic acid <=> 3-(4'-Methylthio)butylmalic acid (R08628, EC 4.2.1.170). Catalysed by 3-isopropylmalate/(R)-2-methylmalate dehydratase large subunit: leuC1.
* 2-(5'-Methylthio)pentylmalic acid <=> 3-(5'-Methylthio)pentylmalic acid (R08634, EC 4.2.1.170). Catalysed by 3-isopropylmalate/(R)-2-methylmalate dehydratase large subunit: leuC1.
* 2-(6'-Methylthio)hexylmalic acid <=> 3-(6'-Methylthio)hexylmalic acid (R08641, EC 4.2.1.170). Catalysed by 3-isopropylmalate/(R)-2-methylmalate dehydratase large subunit: leuC1.
* 2-(7'-Methylthio)heptylmalic acid <=> 3-(7'-Methylthio)heptylmalic acid (R08645, EC 4.2.1.170). Catalysed by 3-isopropylmalate/(R)-2-methylmalate dehydratase large subunit: leuC1.

This pathway is 2-Oxocarboxylic acid metabolism - Rubripirellula lacrimiformis.
KEGG pathway rlc01210
Class: Pathway map

## Modules complete in this genome
* Valine/isoleucine biosynthesis, pyruvate => valine / 2-oxobutanoate => isoleucine (M00019)
* Ornithine biosynthesis, glutamate => ornithine (M00028)
* Citrate cycle, first carbon oxidation, oxaloacetate => 2-oxoglutarate (M00010)
* Citrate cycle, second carbon oxidation, 2-oxoglutarate => oxaloacetate (M00011)
* Leucine biosynthesis, 2-oxoisovalerate => 2-oxoisocaproate (M00432)
* Pyruvate oxidation, pyruvate => acetyl-CoA (M00307)
